A KEGG organism pathway
Organism: Streptococcus suis SS12 (serotype 1/2) (Prokaryotes > Bacteria > Bacilli > Streptococcus)
Genes are placed on KEGG's reference pathway by orthology. The organism may not use every step.

[Reactions]
- 1-Acyl-sn-glycerol 3-phosphate => Phosphatidate. Phosphatidate + CoA <=> 1-Acyl-sn-glycerol 3-phosphate + Acyl-CoA (R02241, EC 2.3.1.51). Catalysed by 1-acyl-sn-glycerol-3-phosphate acyltransferase: SSU12_0608.
- Glycerol => sn-Glycerol 3-phosphate. ATP + Glycerol <=> ADP + sn-Glycerol 3-phosphate (R00847, EC 2.7.1.30). Catalysed by glycerol kinase: glpK (SSU12_0674).
- Acyl phosphate + sn-Glycerol 3-phosphate => 1-Acyl-sn-glycerol 3-phosphate. Acyl phosphate + sn-Glycerol 3-phosphate <=> 1-Acyl-sn-glycerol 3-phosphate + Orthophosphate (R12241, EC 2.3.1.275). Catalysed by acyl phosphate:glycerol-3-phosphate acyltransferase: SSU12_0708.
- 1,2-Diacyl-sn-glycerol => Phosphatidate. ATP + 1,2-Diacyl-sn-glycerol <=> ADP + Phosphatidate (R02240, EC 2.7.1.107). Catalysed by diacylglycerol kinase (ATP): SSU12_1086.
- Diglucosyldiacylglycerol => Glycerophosphoglycoglycerolipid. Phosphatidylglycerol + Diglucosyldiacylglycerol <=> 1,2-Diacyl-sn-glycerol + Glycerophosphoglycoglycerolipid (R05081, EC 2.7.8.20). Catalysed by lipoteichoic acid synthase: SSU12_1166.
- Digalactosyl-diacylglycerol => 1,2-Diacyl-3-beta-D-galactosyl-sn-glycerol. Digalactosyl-diacylglycerol + H2O <=> 1,2-Diacyl-3-beta-D-galactosyl-sn-glycerol + D-Galactose (R04470, EC 3.2.1.22). Catalysed by alpha-galactosidase: SSU12_0168, SSU12_1503.
- 1,2-Diacyl-sn-glycerol => 1,2-Diacyl-3-alpha-D-glucosyl-sn-glycerol. UDP-glucose + 1,2-Diacyl-sn-glycerol <=> UDP + 1,2-Diacyl-3-alpha-D-glucosyl-sn-glycerol (R10850, EC 2.4.1.337). Catalysed by 1,2-diacylglycerol 3-alpha-glucosyltransferase: SSU12_1264.
- 1,2-Diacyl-3-alpha-D-glucosyl-sn-glycerol => alpha-Kojibiosyldiacylglycerol. UDP-glucose + 1,2-Diacyl-3-alpha-D-glucosyl-sn-glycerol <=> UDP + alpha-Kojibiosyldiacylglycerol (R05164, EC 2.4.1.208). Catalysed by 1,2-diacylglycerol-3-alpha-glucose alpha-1,2-glucosyltransferase: SSU12_1265.
- alpha-Kojibiosyldiacylglycerol => Glycerophosphoglycoglycerolipid. Phosphatidylglycerol + alpha-Kojibiosyldiacylglycerol <=> 1,2-Diacyl-sn-glycerol + Glycerophosphoglycoglycerolipid (R10849, EC 2.7.8.20). Catalysed by lipoteichoic acid synthase: SSU12_1166.
- Glycerol <=> Glycerone. Glycerol + NAD+ <=> Glycerone + NADH + H+ (R01034, EC 1.1.1.6). Catalysed by glycerol dehydrogenase: gldA (SSU12_0667).
- Glycerone => Glycerone phosphate. Phosphoenolpyruvate + Glycerone <=> Pyruvate + Glycerone phosphate (R01012, EC 2.7.1.121). Catalysed by phosphoenolpyruvate---glycerone phosphotransferase subunit DhaK: SSU12_1893; phosphoenolpyruvate---glycerone phosphotransferase subunit DhaL: SSU12_1894; phosphoenolpyruvate---glycerone phosphotransferase subunit DhaM: SSU12_1895.
- D-Glycerate => 2-Phospho-D-glycerate. D-Glycerate + ATP <=> 2-Phospho-D-glycerate + ADP (R08572, EC 2.7.1.165). Catalysed by glycerate 2-kinase: SSU12_1391.
- Acyl-[acyl-carrier protein] => Acyl phosphate. Acyl-[acyl-carrier protein] + Orthophosphate <=> Acyl phosphate + Acyl-carrier protein (R12240, EC 2.3.1.274). Catalysed by phosphate acyltransferase: SSU12_0025.

Name of this pathway: Glycerolipid metabolism - Streptococcus suis SS12 (serotype 1/2)
KEGG pathway suo00561
Class: Metabolism > Lipid metabolism
